Fatty acid degradation in an organism or community that the file does not name
Subsystem of lista-GEM (LabFisUFV/lista-GEM), a genome-scale metabolic model of an organism or community that the file does not name. It holds 60 reactions and 18 genes.
The model file names no subsystems; reactions are grouped by the subsystem or pathway that their identifiers have in BiGG, VMH, KEGG or MetaCyc, so a group may be only a fragment of its pathway.

- 3-oxooctadecanoyl-CoA + CoA -> acetyl-CoA + palmitoyl-CoA in the peroxisome. acetyl-CoA C-acyltransferase (palmitoyl-CoA) (EC 2.3.1.16), encoded by ODQ76795.1 or ODQ70042.1 or ODQ74452.1 or ODQ76795.1 or ODQ70042.1 or ODQ73140.1 or ODQ74452.1 or ODQ76795.1. Included by getModelFromHomology
- oxygen + palmitoyl-CoA -> hexadec-2-enoyl-CoA + hydrogen peroxide in the peroxisome. acyl-CoA oxidase (hexadecanoyl-CoA) (EC 1.3.3.6), encoded by ODQ73567.1. Included by getModelFromHomology
- 3-oxohexacosanoyl-CoA + CoA -> acetyl-CoA + tetracosanoyl-CoA in the peroxisome. acetyl-CoA C-acyltransferase (tetracosanoyl-CoA) (EC 2.3.1.16), encoded by ODQ76795.1 or ODQ70042.1 or ODQ74452.1 or ODQ76795.1 or ODQ70042.1 or ODQ73140.1 or ODQ74452.1 or ODQ76795.1. Included by getModelFromHomology
- oxygen + tetracosanoyl-CoA -> hydrogen peroxide + trans-tetracos-2-enoyl-CoA in the peroxisome. acyl-CoA oxidase (tetracosanoyl-CoA) (EC 1.3.3.6), encoded by ODQ73567.1. Included by getModelFromHomology
- 3-oxopalmitoyl-CoA + CoA -> acetyl-CoA + myristoyl-CoA in the peroxisome. acetyl-CoA C-acyltransferase (myristoyl-CoA) (EC 2.3.1.16), encoded by ODQ76795.1 or ODQ70042.1 or ODQ74452.1 or ODQ76795.1 or ODQ70042.1 or ODQ73140.1 or ODQ74452.1 or ODQ76795.1. Included by getModelFromHomology
- myristoyl-CoA + oxygen -> hydrogen peroxide + trans-tetradec-2-enoyl-CoA in the peroxisome. acyl-CoA oxidase (tetradecanoyl-CoA) (EC 1.3.3.6), encoded by ODQ73567.1. Included by getModelFromHomology
- 2 acetyl-CoA -> acetoacetyl-CoA + CoA in the cytoplasm. acetyl-CoA C-acetyltransferase (EC 2.3.1.9), encoded by ODQ70042.1 or ODQ73140.1 or ODQ74452.1 or ODQ76795.1. Included by getModelFromHomology
- 2 acetyl-CoA -> acetoacetyl-CoA + CoA in the mitochondrion. acetyl-CoA C-acetyltransferase (EC 2.3.1.9), encoded by ODQ70042.1 or ODQ73140.1 or ODQ74452.1 or ODQ76795.1. Included by getModelFromHomology
- 3-oxotetradecanoyl-CoA + CoA -> acetyl-CoA + lauroyl-CoA in the peroxisome. acetyl-CoA C-acyltransferase (lauroyl-CoA) (EC 2.3.1.16), encoded by ODQ76795.1 or ODQ70042.1 or ODQ74452.1 or ODQ76795.1 or ODQ70042.1 or ODQ73140.1 or ODQ74452.1 or ODQ76795.1. Included by getModelFromHomology
- lauroyl-CoA + oxygen -> hydrogen peroxide + trans-dodec-2-enoyl-CoA in the peroxisome. acyl-CoA oxidase (dodecanoyl-CoA) (EC 1.3.3.6), encoded by ODQ73567.1. Included by getModelFromHomology
- 3-oxodecanoyl-CoA + CoA -> acetyl-CoA + octanoyl-CoA in the peroxisome. acetyl-CoA C-acyltransferase (octanoyl-CoA) (EC 2.3.1.16), encoded by ODQ76795.1 or ODQ70042.1 or ODQ74452.1 or ODQ76795.1 or ODQ70042.1 or ODQ73140.1 or ODQ74452.1 or ODQ76795.1. Included by getModelFromHomology
- octanoyl-CoA + oxygen -> hydrogen peroxide + trans-oct-2-enoyl-CoA in the peroxisome. acyl-CoA oxidase (octanoyl-CoA) (EC 1.3.3.6), encoded by ODQ73567.1. Included by getModelFromHomology
- 3-oxolauroyl-CoA + CoA -> acetyl-CoA + decanoyl-CoA in the peroxisome. acetyl-CoA C-acyltransferase (decanoyl-CoA) (EC 2.3.1.16), encoded by ODQ76795.1 or ODQ70042.1 or ODQ74452.1 or ODQ76795.1 or ODQ70042.1 or ODQ73140.1 or ODQ74452.1 or ODQ76795.1. Included by getModelFromHomology
- decanoyl-CoA + oxygen -> hydrogen peroxide + trans-dec-2-enoyl-CoA in the peroxisome. acyl-CoA oxidase (decanoyl-CoA) (EC 1.3.3.6), encoded by ODQ73567.1. Included by getModelFromHomology
- hexacosanoyl-CoA + oxygen -> hydrogen peroxide + trans-hexacos-2-enoyl-CoA in the peroxisome. acyl-CoA oxidase (hexacosanoyl-CoA) (EC 1.3.3.6), encoded by ODQ73567.1. Included by getModelFromHomology
- acetaldehyde + H+ + NADH -> ethanol + NAD in the mitochondrion. mitochondrial alcohol dehydrogenase (EC 1.1.1.1), encoded by ODQ68773.1 or ODQ69736.1 or ODQ69736.1. Included by getModelFromHomology
- 2-methylbutanal + H+ + NADH -> 2-methylbutanol + NAD in the cytoplasm. aldehyde dehydrogenase (2-methylbutanol, NAD) (EC 1.1.1.-, 1.1.1.1, 1.1.1.284), encoded by ODQ68773.1 or ODQ69736.1 or ODQ69736.1 or ODQ73546.1. Included by getModelFromHomology
- 2-methylbutanal + H+ + NADH -> 2-methylbutanol + NAD in the mitochondrion. aldehyde dehydrogenase (2-methylbutanol, NAD) (EC 1.1.1.1), encoded by ODQ68773.1 or ODQ69736.1 or ODQ69736.1. Included by getModelFromHomology
- H+ + NADH + phenylacetaldehyde -> 2-phenylethanol + NAD in the cytoplasm. aldehyde dehydrogenase (2-phenylethanol, NAD) (EC 1.1.1.-, 1.1.1.1, 1.1.1.284), encoded by ODQ68773.1 or ODQ69736.1 or ODQ69736.1 or ODQ73546.1. Included by getModelFromHomology
- H+ + NADH + phenylacetaldehyde -> 2-phenylethanol + NAD in the mitochondrion. aldehyde dehydrogenase (2-phenylethanol, NAD) (EC 1.1.1.1), encoded by ODQ68773.1 or ODQ69736.1 or ODQ69736.1. Included by getModelFromHomology
- acetaldehyde + H2O + NAD -> acetate + 2 H+ + NADH in the mitochondrion. aldehyde dehydrogenase (acetylaldehyde, NAD) (EC 1.2.1.5), encoded by ODQ69191.1 or ODQ69510.1 or ODQ70419.1 or ODQ71777.1 or ODQ72007.1 or ODQ73381.1 or ODQ75322.1 or ODQ69510.1 or ODQ70419.1 or ODQ72007.1 or ODQ73381.1 or ODQ75322.1 or ODQ69191.1 or ODQ69510.1 or ODQ70419.1 or ODQ72007.1 or ODQ73381.1 or ODQ75322.1 or ODQ69191.1 or ODQ69510.1 or ODQ70419.1 or ODQ72007.1 or ODQ73381.1 or ODQ75322.1. Included by getModelFromHomology
- acetaldehyde + H2O + NADP(+) -> acetate + 2 H+ + NADPH in the mitochondrion. aldehyde dehydrogenase (acetylaldehyde, NADP) (EC 1.2.1.5), encoded by ODQ69191.1 or ODQ69510.1 or ODQ70419.1 or ODQ71777.1 or ODQ72007.1 or ODQ73381.1 or ODQ75322.1 or ODQ69510.1 or ODQ70419.1 or ODQ72007.1 or ODQ73381.1 or ODQ75322.1 or ODQ69191.1 or ODQ69510.1 or ODQ70419.1 or ODQ72007.1 or ODQ73381.1 or ODQ75322.1 or ODQ69191.1 or ODQ69510.1 or ODQ70419.1 or ODQ72007.1 or ODQ73381.1 or ODQ75322.1. Included by getModelFromHomology
- H2O + indol-3-ylacetaldehyde + NAD -> 2 H+ + indole-3-acetate + NADH in the mitochondrion. aldehyde dehydrogenase (indole-3-acetaldehyde, NAD) (EC 1.2.1.5), encoded by ODQ69191.1 or ODQ69510.1 or ODQ70419.1 or ODQ71777.1 or ODQ72007.1 or ODQ73381.1 or ODQ75322.1 or ODQ69510.1 or ODQ70419.1 or ODQ72007.1 or ODQ73381.1 or ODQ75322.1 or ODQ69191.1 or ODQ69510.1 or ODQ70419.1 or ODQ72007.1 or ODQ73381.1 or ODQ75322.1 or ODQ69191.1 or ODQ69510.1 or ODQ70419.1 or ODQ72007.1 or ODQ73381.1 or ODQ75322.1. Included by getModelFromHomology
- H2O + indol-3-ylacetaldehyde + NADP(+) -> 2 H+ + indole-3-acetate + NADPH in the cytoplasm. aldehyde dehydrogenase (indole-3-acetaldehyde, NADP) (EC 1.2.1.4), encoded by ODQ69510.1 or ODQ70419.1 or ODQ72007.1 or ODQ73381.1 or ODQ75322.1 or ODQ69191.1 or ODQ69510.1 or ODQ70419.1 or ODQ72007.1 or ODQ73381.1 or ODQ75322.1 or ODQ69191.1 or ODQ69510.1 or ODQ70419.1 or ODQ72007.1 or ODQ73381.1 or ODQ75322.1. Included by getModelFromHomology
- H2O + indol-3-ylacetaldehyde + NADP(+) -> 2 H+ + indole-3-acetate + NADPH in the mitochondrion. aldehyde dehydrogenase (indole-3-acetaldehyde, NADP) (EC 1.2.1.5), encoded by ODQ69191.1 or ODQ69510.1 or ODQ70419.1 or ODQ71777.1 or ODQ72007.1 or ODQ73381.1 or ODQ75322.1 or ODQ69510.1 or ODQ70419.1 or ODQ72007.1 or ODQ73381.1 or ODQ75322.1 or ODQ69191.1 or ODQ69510.1 or ODQ70419.1 or ODQ72007.1 or ODQ73381.1 or ODQ75322.1 or ODQ69191.1 or ODQ69510.1 or ODQ70419.1 or ODQ72007.1 or ODQ73381.1 or ODQ75322.1. Included by getModelFromHomology
- 3-methylbutanal + H+ + NADH -> isoamylol + NAD in the cytoplasm. aldehyde dehydrogenase (isoamyl alcohol, NAD) (EC 1.1.1.-, 1.1.1.1, 1.1.1.284), encoded by ODQ68773.1 or ODQ69736.1 or ODQ69736.1 or ODQ73546.1. Included by getModelFromHomology
- 3-methylbutanal + H+ + NADH -> isoamylol + NAD in the mitochondrion. aldehyde dehydrogenase (isoamyl alcohol, NAD) (EC 1.1.1.1), encoded by ODQ68773.1 or ODQ69736.1 or ODQ69736.1. Included by getModelFromHomology
- H+ + isobutyraldehyde + NADH -> isobutanol + NAD in the cytoplasm. aldehyde dehydrogenase (isobutyl alcohol, NAD) (EC 1.1.1.-, 1.1.1.1, 1.1.1.284), encoded by ODQ68773.1 or ODQ69736.1 or ODQ69736.1 or ODQ73546.1. Included by getModelFromHomology
- H+ + isobutyraldehyde + NADH -> isobutanol + NAD in the mitochondrion. aldehyde dehydrogenase (isobutyl alcohol, NAD) (EC 1.1.1.1), encoded by ODQ68773.1 or ODQ69736.1 or ODQ69736.1. Included by getModelFromHomology
- H+ + indol-3-ylacetaldehyde + NADH -> NAD + tryptophol in the cytoplasm. aldehyde dehydrogenase (tryptophol, NAD) (EC 1.1.1.-, 1.1.1.1, 1.1.1.284), encoded by ODQ68773.1 or ODQ69736.1 or ODQ69736.1 or ODQ73546.1. Included by getModelFromHomology
- H+ + indol-3-ylacetaldehyde + NADH -> NAD + tryptophol in the mitochondrion. aldehyde dehydrogenase (tryptophol, NAD) (EC 1.1.1.1), encoded by ODQ68773.1 or ODQ69736.1 or ODQ69736.1. Included by getModelFromHomology
- 4-aminobutanal + H2O + NAD -> gamma-aminobutyrate + 2 H+ + NADH in the mitochondrion. Aminobutyraldehyde dehydrogenase (EC 1.2.1.5), encoded by ODQ69191.1 or ODQ69510.1 or ODQ70419.1 or ODQ71777.1 or ODQ72007.1 or ODQ73381.1 or ODQ75322.1 or ODQ69510.1 or ODQ70419.1 or ODQ72007.1 or ODQ73381.1 or ODQ75322.1 or ODQ69191.1 or ODQ69510.1 or ODQ70419.1 or ODQ72007.1 or ODQ73381.1 or ODQ75322.1 or ODQ69191.1 or ODQ69510.1 or ODQ70419.1 or ODQ72007.1 or ODQ73381.1 or ODQ75322.1. Included by getModelFromHomology
- formaldehyde + glutathione + NAD -> H+ + NADH + S-formylglutathione in the cytoplasm. formaldehyde dehydrogenase (EC 1.1.1.-, 1.1.1.1, 1.1.1.284), encoded by ODQ73546.1. Included by getModelFromHomology
- oxygen + palmitoleoyl-CoA(4-) -> hydrogen peroxide + trans-2,cis-9-hexadecadienoyl-CoA in the peroxisome. acyl-CoA oxidase (palmitoleoyl-CoA) (EC 1.3.3.6), encoded by ODQ73567.1. Included by getModelFromHomology
- oleoyl-CoA + oxygen -> hydrogen peroxide + trans-2,cis-9-octadecadienoyl-CoA in the peroxisome. acyl-CoA oxidase (oleoyl-CoA) (EC 1.3.3.6), encoded by ODQ73567.1. Included by getModelFromHomology
- CoA + acetoacetyl-CoA -> 2 acetyl-CoA in the peroxisome. acetyl-CoA C-acyltransferase (acetyl-CoA) (EC 2.3.1.16), encoded by ODQ76795.1 or ODQ70042.1 or ODQ74452.1 or ODQ76795.1 or ODQ70042.1 or ODQ73140.1 or ODQ74452.1 or ODQ76795.1. Included by getModelFromHomology
- CoA + 3-oxohexanoyl-CoA -> acetyl-CoA + butanoyl-CoA in the peroxisome. acetyl-CoA C-acyltransferase (butanoyl-CoA) (EC 2.3.1.16), encoded by ODQ76795.1 or ODQ70042.1 or ODQ74452.1 or ODQ76795.1 or ODQ70042.1 or ODQ73140.1 or ODQ74452.1 or ODQ76795.1. Included by getModelFromHomology
- oxygen + butanoyl-CoA -> hydrogen peroxide + but-2-enoyl-CoA in the peroxisome. acyl-CoA oxidase (butanoyl-CoA) (EC 1.3.3.6), encoded by ODQ73567.1. Included by getModelFromHomology
- CoA + 3-oxooctanoyl-CoA -> acetyl-CoA + hexanoyl-CoA in the peroxisome. acetyl-CoA C-acyltransferase (hexanoyl-CoA) (EC 2.3.1.16), encoded by ODQ76795.1 or ODQ70042.1 or ODQ74452.1 or ODQ76795.1 or ODQ70042.1 or ODQ73140.1 or ODQ74452.1 or ODQ76795.1. Included by getModelFromHomology
- oxygen + hexanoyl-CoA -> hydrogen peroxide + trans-hex-2-enoyl-CoA in the peroxisome. acyl-CoA oxidase (hexanoyl-CoA) (EC 1.3.3.6), encoded by ODQ73567.1. Included by getModelFromHomology
- CoA + 3-oxoicosanoyl-CoA -> acetyl-CoA + stearoyl-CoA in the peroxisome. acetyl-CoA C-acyltransferase (stearoyl-CoA) (EC 2.3.1.16), encoded by ODQ76795.1 or ODQ70042.1 or ODQ74452.1 or ODQ76795.1 or ODQ70042.1 or ODQ73140.1 or ODQ74452.1 or ODQ76795.1. Included by getModelFromHomology
- oxygen + stearoyl-CoA -> hydrogen peroxide + trans-octadec-2-enoyl-CoA in the peroxisome. acyl-CoA oxidase (octadecanoyl-CoA) (EC 1.3.3.6), encoded by ODQ73567.1. Included by getModelFromHomology
- CoA + 3-oxodocosanoyl-CoA -> acetyl-CoA + icosanoyl-CoA in the peroxisome. acetyl-CoA C-acyltransferase (icosanoyl-CoA) (EC 2.3.1.16), encoded by ODQ76795.1 or ODQ70042.1 or ODQ74452.1 or ODQ76795.1 or ODQ70042.1 or ODQ73140.1 or ODQ74452.1 or ODQ76795.1. Included by getModelFromHomology
- oxygen + icosanoyl-CoA -> hydrogen peroxide + trans-icos-2-enoyl-CoA in the peroxisome. acyl-CoA oxidase (icosanoyl-CoA) (EC 1.3.3.6), encoded by ODQ73567.1. Included by getModelFromHomology
- CoA + 3-oxotetracosanoyl-CoA -> acetyl-CoA + docosanoyl-CoA in the peroxisome. acetyl-CoA C-acyltransferase (docosanoyl-CoA) (EC 2.3.1.16), encoded by ODQ76795.1 or ODQ70042.1 or ODQ74452.1 or ODQ76795.1 or ODQ70042.1 or ODQ73140.1 or ODQ74452.1 or ODQ76795.1. Included by getModelFromHomology
- oxygen + docosanoyl-CoA -> hydrogen peroxide + trans-docos-2-enoyl-CoA in the peroxisome. acyl-CoA oxidase (docosanoyl-CoA) (EC 1.3.3.6), encoded by ODQ73567.1. Included by getModelFromHomology
- CoA + 3-oxo-cis-hexadec-9-enoyl-CoA -> acetyl-CoA + cis-tetradec-7-enoyl-CoA in the peroxisome. acetyl-CoA C-acyltransferase (cis-tetradec-7-enoyl-CoA) (EC 2.3.1.16), encoded by ODQ76795.1 or ODQ70042.1 or ODQ74452.1 or ODQ76795.1 or ODQ70042.1 or ODQ73140.1 or ODQ74452.1 or ODQ76795.1. Included by getModelFromHomology
- oxygen + cis-tetradec-7-enoyl-CoA -> hydrogen peroxide + trans-2,cis-7-tetradecadienoyl-CoA in the peroxisome. acyl-CoA oxidase (cis-tetradec-7-enoyl-CoA) (EC 1.3.3.6), encoded by ODQ73567.1. Included by getModelFromHomology
- CoA + 3-oxo-cis-tetradec-7-enoyl-CoA -> acetyl-CoA + cis-dodec-5-enoyl-CoA in the peroxisome. acetyl-CoA C-acyltransferase (cis-dodec-5-enoyl-CoA) (EC 2.3.1.16), encoded by ODQ76795.1 or ODQ70042.1 or ODQ74452.1 or ODQ76795.1 or ODQ70042.1 or ODQ73140.1 or ODQ74452.1 or ODQ76795.1. Included by getModelFromHomology
- oxygen + cis-dodec-5-enoyl-CoA -> hydrogen peroxide + trans-2,cis-5-dodecadienoyl-CoA in the peroxisome. acyl-CoA oxidase (cis-dodec-5-enoyl-CoA) (EC 1.3.3.6), encoded by ODQ73567.1. Included by getModelFromHomology
- CoA + 3-oxo-cis-dodec-5-enoyl-CoA -> acetyl-CoA + cis-dec-3-enoyl-CoA in the peroxisome. acetyl-CoA C-acyltransferase (cis-dec-3-enoyl-CoA) (EC 2.3.1.16), encoded by ODQ76795.1 or ODQ70042.1 or ODQ74452.1 or ODQ76795.1 or ODQ70042.1 or ODQ73140.1 or ODQ74452.1 or ODQ76795.1. Included by getModelFromHomology
- CoA + 3-oxo-cis-octadec-9-enoyl-CoA -> acetyl-CoA + cis-hexadec-7-enoyl-CoA in the peroxisome. acetyl-CoA C-acyltransferase (cis-hexadec-7-enoyl-CoA) (EC 2.3.1.16), encoded by ODQ76795.1 or ODQ70042.1 or ODQ74452.1 or ODQ76795.1 or ODQ70042.1 or ODQ73140.1 or ODQ74452.1 or ODQ76795.1. Included by getModelFromHomology
- oxygen + cis-hexadec-7-enoyl-CoA -> hydrogen peroxide + trans-2,cis-7-hexadecadienoyl-CoA in the peroxisome. acyl-CoA oxidase (cis-hexadec-7-enoyl-CoA) (EC 1.3.3.6), encoded by ODQ73567.1. Included by getModelFromHomology
- CoA + 3-oxo-cis-hexadec-7-enoyl-CoA -> acetyl-CoA + cis-tetradec-5-enoyl-CoA in the peroxisome. acetyl-CoA C-acyltransferase (cis-tetradec-5-enoyl-CoA) (EC 2.3.1.16), encoded by ODQ76795.1 or ODQ70042.1 or ODQ74452.1 or ODQ76795.1 or ODQ70042.1 or ODQ73140.1 or ODQ74452.1 or ODQ76795.1. Included by getModelFromHomology
- oxygen + cis-tetradec-5-enoyl-CoA -> hydrogen peroxide + trans-2,cis-5-tetradecadienoyl-CoA in the peroxisome. acyl-CoA oxidase (cis-tetradec-5-enoyl-CoA) (EC 1.3.3.6), encoded by ODQ73567.1. Included by getModelFromHomology
- CoA + 3-oxo-cis-tetradec-5-enoyl-CoA -> acetyl-CoA + cis-dodec-3-enoyl-CoA in the peroxisome. acetyl-CoA C-acyltransferase (cis-dodec-3-enoyl-CoA) (EC 2.3.1.16), encoded by ODQ76795.1 or ODQ70042.1 or ODQ74452.1 or ODQ76795.1 or ODQ70042.1 or ODQ73140.1 or ODQ74452.1 or ODQ76795.1. Included by getModelFromHomology
- glutaryl-CoA + FAD -> crotonoyl-CoA + CO2 + FADH2 in the mitochondrion. glutaryl-CoA dehydrogenase, encoded by ODQ74141.1 and ODQ72966.1 and ODQ76554.1. Included by getModelFromHomology
- ethanol + NAD -> acetaldehyde + H+ + NADH in the cytoplasm. alcohol dehydrogenase (ethanol to acetaldehyde) (EC 1.1.1.1), encoded by ODQ68773.1 or ODQ69736.1. Included by getModelFromHomology
- acetaldehyde + H2O + NADP(+) -> acetate + 2 H+ + NADPH in the cytoplasm. aldehyde dehydrogenase (acetaldehyde, NADP) (EC 1.2.1.4), encoded by ODQ69510.1 or ODQ70419.1 or ODQ72007.1 or ODQ73381.1 or ODQ75322.1 or ODQ69191.1 or ODQ69510.1 or ODQ70419.1 or ODQ72007.1 or ODQ73381.1 or ODQ75322.1 or ODQ69191.1 or ODQ69510.1 or ODQ70419.1 or ODQ72007.1 or ODQ73381.1 or ODQ75322.1. Included by getModelFromHomology
- acetaldehyde + H+ + NADH -> ethanol + NAD in the cytoplasm. alcohol dehydrogenase, (acetaldehyde to ethanol) (EC 1.1.1.1), encoded by ODQ68773.1 or ODQ69736.1 or ODQ69736.1. Included by getModelFromHomology